Pathway: Propanoate metabolism - Pseudoalteromonas sp. LC2018020214
KEGG pathway pslc00640
Organism: Pseudoalteromonas sp. LC2018020214 (Prokaryotes > Bacteria > other Gammaproteobacteria > Pseudoalteromonas)
The steps and any description are KEGG's general ones. This genome's genes are matched to them by orthology.
Class: Metabolism > Carbohydrate metabolism

## Methylcitrate cycle (module M00982, complete in this genome)
1. Oxaloacetate + Propanoyl-CoA <=> 2-Methylcitrate. 2-Methylcitrate + CoA <=> Propanoyl-CoA + Oxaloacetate + H2O (R00931, EC 2.3.3.5). Catalysed by 2-methylcitrate synthase: prpC (JG479_06645).
2. 2-Methylcitrate => 2-Methyl-trans-aconitate. 2-Methylcitrate <=> 2-Methyl-trans-aconitate + H2O (R11263, EC 4.2.1.117). Catalysed by 2-methylcitrate dehydratase (2-methyl-trans-aconitate forming): acnD (JG479_06650).
3. 2-Methyl-trans-aconitate <=> (Z)-But-2-ene-1,2,3-tricarboxylate (R11264, EC 5.3.3.-). Catalysed by 2-methylaconitate isomerase: prpF (JG479_06655).
4. (Z)-But-2-ene-1,2,3-tricarboxylate <=> (2S,3R)-3-Hydroxybutane-1,2,3-tricarboxylate. (2S,3R)-3-Hydroxybutane-1,2,3-tricarboxylate <=> (Z)-But-2-ene-1,2,3-tricarboxylate + H2O (R04425, EC 4.2.1.99). Catalysed by aconitate hydratase 2 / 2-methylisocitrate dehydratase: acnB (JG479_00880); aconitate hydratase A / 2-methylisocitrate dehydratase: acnA (JG479_00755).
5. (2S,3R)-3-Hydroxybutane-1,2,3-tricarboxylate <=> Succinate. (2S,3R)-3-Hydroxybutane-1,2,3-tricarboxylate <=> Pyruvate + Succinate (R00409, EC 4.1.3.30). Catalysed by isocitrate/methylisocitrate lyase: JG479_16585; methylisocitrate lyase: prpB (JG479_06640).
6. Succinate => Fumarate. Quinone + Succinate <=> Hydroquinone + Fumarate (R02164, EC 1.3.5.1). Catalysed by succinate dehydrogenase flavoprotein subunit: sdhA (JG479_08355); succinate dehydrogenase iron-sulfur subunit: JG479_08350; succinate dehydrogenase cytochrome b subunit: sdhC (JG479_08365); succinate dehydrogenase membrane anchor subunit: sdhD (JG479_08360).
7. Fumarate => (S)-Malate. (S)-Malate <=> Fumarate + H2O (R01082, EC 4.2.1.2). Catalysed by fumarate hydratase, class I: JG479_10045; fumarate hydratase, class II: JG479_00260.
8. (S)-Malate => Oxaloacetate. (S)-Malate + NAD+ <=> Oxaloacetate + NADH + H+ (R00342, EC 1.1.1.37). Catalysed by malate dehydrogenase: mdh (JG479_14285).

## Further reactions
* Propenoyl-CoA <=> 3-Hydroxypropionyl-CoA. 3-Hydroxypropionyl-CoA <=> Propenoyl-CoA + H2O (R03045, EC 4.2.1.17). Catalysed by 3-hydroxyacyl-CoA dehydrogenase / enoyl-CoA hydratase / 3-hydroxybutyryl-CoA epimerase: fadJ (JG479_11290); 3-hydroxyacyl-CoA dehydrogenase / enoyl-CoA hydratase / 3-hydroxybutyryl-CoA epimerase / enoyl-CoA isomerase: fadB (JG479_00055).
* 3-Oxopropanoate => Acetyl-CoA. 3-Oxopropanoate + CoA + NAD+ <=> Acetyl-CoA + CO2 + NADH + H+ (R00705, EC 1.2.1.18, 1.2.1.27). Catalysed by malonate-semialdehyde dehydrogenase (acetylating) / methylmalonate-semialdehyde dehydrogenase: JG479_07615.
* 3-Oxopropanoate => Acetyl-CoA. 3-Oxopropanoate + CoA + NADP+ <=> Acetyl-CoA + CO2 + NADPH + H+ (R00706, EC 1.2.1.18). Catalysed by malonate-semialdehyde dehydrogenase (acetylating) / methylmalonate-semialdehyde dehydrogenase: JG479_07615.
* Propanoyl-CoA <=> Propionyladenylate. Propionyladenylate + CoA <=> AMP + Propanoyl-CoA (R00926, EC 6.2.1.1, 6.2.1.17). Catalysed by acetyl-CoA synthetase: acs (JG479_12355); propionyl-CoA synthetase: JG479_13130.
* Propionyladenylate <=> Propanoate. ATP + Propanoate <=> Diphosphate + Propionyladenylate (R01354, EC 6.2.1.1, 6.2.1.17). Catalysed by acetyl-CoA synthetase: acs; propionyl-CoA synthetase: JG479_13130.
* Propanoyl phosphate <=> Propanoyl-CoA. Propanoyl-CoA + Orthophosphate <=> Propanoyl phosphate + CoA (R00921, EC 2.3.1.8). Catalysed by phosphate acetyltransferase: pta (JG479_06930).
* Thiamin diphosphate + 2-Oxobutanoate => 2-(alpha-Hydroxypropyl)thiamine diphosphate. 2-Oxobutanoate + Thiamin diphosphate <=> 2-(alpha-Hydroxypropyl)thiamine diphosphate + CO2 (R10996, EC 1.2.4.4). Catalysed by 2-oxoisovalerate dehydrogenase E1 component subunit alpha: JG479_08275; 2-oxoisovalerate dehydrogenase E1 component subunit beta: JG479_08270.
* 2-(alpha-Hydroxypropyl)thiamine diphosphate + Enzyme N6-(lipoyl)lysine <=> Enzyme N6-(S-propyldihydrolipoyl)lysine + Thiamin diphosphate (R10997, EC 1.2.4.4). Catalysed by 2-oxoisovalerate dehydrogenase E1 component subunit alpha: JG479_08275; 2-oxoisovalerate dehydrogenase E1 component subunit beta: JG479_08270.
* Enzyme N6-(S-propyldihydrolipoyl)lysine => Enzyme N6-(dihydrolipoyl)lysine + Propanoyl-CoA. Propanoyl-CoA + Enzyme N6-(dihydrolipoyl)lysine <=> CoA + Enzyme N6-(S-propyldihydrolipoyl)lysine (R10998, EC 2.3.1.168). Catalysed by 2-oxoisovalerate dehydrogenase E2 component (dihydrolipoyl transacylase): JG479_08265.
* Enzyme N6-(dihydrolipoyl)lysine => Enzyme N6-(lipoyl)lysine. Enzyme N6-(dihydrolipoyl)lysine + NAD+ <=> Enzyme N6-(lipoyl)lysine + NADH + H+ (R07618, EC 1.8.1.4). Catalysed by dihydrolipoyl dehydrogenase: JG479_04340, lpdA (JG479_14325).
* Propanoate <=> Propanoyl phosphate. ATP + Propanoate <=> ADP + Propanoyl phosphate (R01353, EC 2.7.2.1). Catalysed by acetate kinase: JG479_06935.
* Propenoyl-CoA => Propanoyl-CoA. Propanoyl-CoA + NADP+ <=> Propenoyl-CoA + NADPH + H+ (R00919, EC 1.3.1.-). Catalysed by acrylyl-CoA reductase (NADPH): JG479_07775.
* Acetyl-CoA => Malonyl-CoA. ATP + Acetyl-CoA + HCO3- <=> ADP + Orthophosphate + Malonyl-CoA (R00742, EC 6.4.1.2). Catalysed by acetyl-CoA carboxylase, biotin carboxylase subunit: accC (JG479_01030); acetyl-CoA carboxylase carboxyl transferase subunit alpha: accA (JG479_05315); acetyl-CoA carboxylase carboxyl transferase subunit beta: JG479_04990; acetyl-CoA carboxylase biotin carboxyl carrier protein: JG479_01025.
* (S)-Methylmalonate semialdehyde => Propanoyl-CoA. (S)-Methylmalonate semialdehyde + CoA + NAD+ <=> Propanoyl-CoA + CO2 + NADH + H+ (R00935, EC 1.2.1.27). Catalysed by malonate-semialdehyde dehydrogenase (acetylating) / methylmalonate-semialdehyde dehydrogenase: JG479_07615.
* Succinate <=> Succinyl-CoA. ATP + Succinate + CoA <=> ADP + Orthophosphate + Succinyl-CoA (R00405, EC 6.2.1.5). Catalysed by succinyl-CoA synthetase alpha subunit: sucD (JG479_08330); succinyl-CoA synthetase beta subunit: sucC (JG479_08335).
* Glycerone phosphate => Methylglyoxal. Glycerone phosphate <=> Methylglyoxal + Orthophosphate (R01016, EC 4.2.3.3). Catalysed by methylglyoxal synthase: JG479_11760.
* Methylglyoxal => Hydroxyacetone. Methylglyoxal + NADPH + H+ <=> Hydroxyacetone + NADP+ (R02528, EC 1.1.1.-). Catalysed by NADP-dependent alcohol dehydrogenase: JG479_13080.

## Modules complete in this genome
* Methylcitrate cycle (M00982)
